Pathway: Naphthalene degradation - Bacillus sp. ABP14
KEGG pathway baap00626
Organism: Bacillus sp. ABP14 (Prokaryotes > Bacteria > Bacilli > Bacillus)
Projected from a reference pathway through KEGG orthologs, so not all of it need apply to this organism.
Only part of this genome's gene assignments is listed here.
Class: Metabolism > Xenobiotics biodegradation and metabolism

Reactions
  1-Hydroxymethylnaphthalene => 1-Naphthaldehyde. 1-Hydroxymethylnaphthalene + NAD+ <=> 1-Naphthaldehyde + NADH + H+ (R06917, EC 1.1.1.1). Catalysed by alcohol dehydrogenase, propanol-preferring: BGI23_10930.
  (2-Naphthyl)methanol => 2-Naphthaldehyde. (2-Naphthyl)methanol + NAD+ <=> 2-Naphthaldehyde + NADH + H+ (R06927, EC 1.1.1.1). Catalysed by alcohol dehydrogenase, propanol-preferring: BGI23_10930.
